130 (SBRG/bigg_models): genome-scale metabolic model of an organism or community that the file does not name
File 130.xml in the GitHub repository SBRG/bigg_models.

The model has 2756 reactions, 2342 metabolites and 1438 genes. Metabolites by compartment: cytosol 1093, extracellular 769, periplasm 480.

Subsystems (reactions, genes):
- Exchange and demand reactions: 343, 0
- Transport, Inner Membrane: 336, 251
- Transport, Outer Membrane Porin: 271, 11
- Glycerophospholipid Metabolism: 246, 24
- Cofactor and Prosthetic Group Biosynthesis: 228, 193
- Alternate Carbon Metabolism: 199, 183
- Nucleotide Salvage Pathway: 141, 79
- Cell Envelope Biosynthesis: 134, 53
- Inorganic Ion Transport and Metabolism: 118, 87
- Lipopolysaccharide Biosynthesis / Recycling: 71, 56
- Exchange: 53, 5
- Membrane Lipid Metabolism: 52, 17
- Oxidative Phosphorylation: 49, 91
- Transport, Outer Membrane: 47, 27
- Arginine and Proline Metabolism: 41, 42
- Murein Recycling: 38, 29
- Unassigned: 28, 37
- Purine and Pyrimidine Biosynthesis: 26, 23
- Tyrosine, Tryptophan, and Phenylalanine Metabolism: 23, 24
- tRNA Charging: 22, 24
- Glycolysis/Gluconeogenesis: 22, 33
- Threonine and Lysine Metabolism: 19, 19
- Transport Outer Membrane Porin: 18, 4
- Valine, Leucine, and Isoleucine Metabolism: 16, 15
- Methionine Metabolism: 16, 15
- Transport: 16, 15
- Murein Biosynthesis: 15, 10
- Citric Acid Cycle: 14, 21
- Cysteine Metabolism: 14, 25
- Glycine and Serine Metabolism: 14, 14
- Nitrogen Metabolism: 13, 16
- Pentose Phosphate Pathway: 12, 14
- Aromatic Acid Breakdown: 12, 12
- Pyruvate Metabolism: 11, 42
- Alanine and Aspartate Metabolism: 10, 13
- Histidine Metabolism: 10, 9
- Methylglyoxal Metabolism: 9, 8
- Folate Metabolism: 9, 10
- Anaplerotic Reactions: 8, 10
- Glutamate Metabolism: 6, 11
- Transport Inner Membrane: 5, 2
- Glyoxylate Metabolism: 4, 4
- Lysine Metabolism: 3, 3
- Reactions with no subsystem: 2, 0
- Alternate Carbon source: 2, 1
- penicillin breakdown: 2, 4
- Lipopolysaccharide Biosynthesis Recycling: 2, 6
- Transport Outer Membrane: 1, 5
- Histidine metabolism: 1, 0
- Translation: 1, 1
- Phenylalanine Metabolism: 1, 5
- Tryptophan metabolism: 1, 1
- purine metabolism: 1, 1
- Inner Membrane: 1, 1

Biomass reaction Ec_biomass_iJO1366_WT_53p95M: 0.129799 CTP [cytosol] + 0.004952 Calcium [cytosol] + 0.234232 L-Aspartate [cytosol] + 0.214798 L-Proline [cytosol] + 0.000335 Nicotinamide adenine dinucleotide phosphate - reduced [cytosol] + 0.009618 phosphatidylethanolamine (dihexadec-9enoyl, n-C16:1) [cytosol] + 0.595297 Glycine [cytosol] + 0.001345 two linked disacharide tripeptide murein units (uncrosslinked, middle of chain) [periplasm] + 0.000223 5,10-Methylenetetrahydrofolate [cytosol] + 0.28742 L-Arginine [cytosol] + 0.000223 10-Formyltetrahydrofolate [cytosol] + 0.140101 UTP [cytosol] + 9.8e-05 Succinyl-CoA [cytosol] + 0.007428 Fe3+ [cytosol] + 0.000223 Pyridoxal 5'-phosphate [cytosol] + 0.154187 Glycogen [cytosol] + 0.00229 cardiolipin (tetrahexadec-9-enoyl, n-C16:1) [periplasm] + 0.18569 potassium [cytosol] + 0.000223 2-Demethylmenaquinol 8 [cytosol] + 0.012366 phosphatidylethanolamine (dihexadecanoyl, n-C16:0) [cytosol] + 0.000112 Nicotinamide adenine dinucleotide phosphate [cytosol] + 0.000116 bis-molybdopterin guanine dinucleotide [cytosol] + 0.024732 phosphatidylethanolamine (dihexadec-9enoyl, n-C16:1) [periplasm] + 0.000223 Flavin adenine dinucleotide oxidized [cytosol] + 0.180021 L-Phenylalanine [cytosol] + 4.5e-05 Nicotinamide adenine dinucleotide - reduced [cytosol] + 0.000223 Adenosylcobalamin [cytosol] + 0.004957 phosphatidylethanolamine (dioctadec-11-enoyl, n-C18:1) [cytosol] + 0.234232 L-Asparagine [cytosol] + 0.000223 Riboflavin [cytosol] + 0.025612 dGTP [cytosol] + 0.000658 Mn2+ [cytosol] + 0.000223 Siroheme [cytosol] + 54.12 ATP [cytosol] + 0.000223 chorismate [cytosol] + 0.000674 Cu2+ [cytosol] + 0.000223 Ubiquinol-8 [cytosol] + 7e-06 molybdopterin guanine dinucleotide [cytosol] + 0.411184 L-Valine [cytosol] + 2.4e-05 Co2+ [cytosol] + 0.209121 GTP [cytosol] + 3e-06 lipoate (protein bound) [cytosol] + 0.004439 Phosphatidylglycerol (dihexadec-9-enoyl, n-C16:1) [cytosol] + 0.006744 Spermidine [cytosol] + 0.000223 5-Methyltetrahydrofolate [cytosol] + 0.282306 L-Isoleucine [cytosol] + 2.5e-05 [2Fe-2S] iron-sulfur cluster [cytosol] + 3.1e-05 Malonyl-CoA [cytosol] + 0.008151 core oligosaccharide lipid A [extracellular] + 0.088988 L-Cysteine [cytosol] + 0.000168 Coenzyme A [cytosol] + 0.002288 Phosphatidylglycerol (dioctadec-11-enoyl, n-C18:1) [cytosol] + 0.004892 Phosphatidylglycerol (dihexadecanoyl, n-C16:0) [periplasm] + 0.000223 5,6,7,8-Tetrahydrofolate [cytosol] + 0.005381 two linked disacharide tetrapeptide murein units (uncrosslinked, middle of chain) [periplasm] + 0.000223 Protoheme [cytosol] + 0.003805 Phosphatidylglycerol (dihexadec-9-enoyl, n-C16:1) [periplasm] + 0.000223 Reduced glutathione [cytosol] + 0.333448 L-Lysine [cytosol] + 48.7529 H2O [cytosol] + 0.000605 two disacharide linked murein units, tripeptide crosslinked tetrapeptide (A2pm->D-ala) (middle of chain) [periplasm] + 0.000307 nickel [cytosol] + 0.004126 Sulfate [cytosol] + 0.03327 Putrescine [cytosol] + 0.055234 L-Tryptophan [cytosol] + 0.005448 two disacharide linked murein units, tetrapeptide corsslinked tetrapeptide (A2pm->D-ala) (middle of chain) [periplasm] + 0.031798 phosphatidylethanolamine (dihexadecanoyl, n-C16:0) [periplasm] + 0.000223 Enterochelin [cytosol] + 0.437778 L-Leucine [cytosol] + 0.255712 L-Glutamate [cytosol] + 0.149336 L-Methionine [cytosol] + 7e-06 molybdopterin cytosine dinucleotide [cytosol] + 0.012379 Ammonium [cytosol] + 0.005707 Phosphatidylglycerol (dihexadecanoyl, n-C16:0) [cytosol] + 0.246506 L-Threonine [cytosol] + 0.000223 Heme O [cytosol] + 0.001787 Nicotinamide adenine dinucleotide [cytosol] + 0.024805 dTTP [cytosol] + 0.000223 S-Adenosyl-L-methionine [cytosol] + 5.5e-05 Undecaprenyl diphosphate [cytosol] + 0.209684 L-Serine [cytosol] + 0.255712 L-Glutamine [cytosol] + 2e-06 Biotin [cytosol] + 0.000223 Thiamine diphosphate [cytosol] + 0.000673 three disacharide linked murein units (tetrapeptide crosslinked tetrapeptide (A2pm->D-ala) & tetrapeptide corsslinked tetrapeptide (A2pm->D-ala)) (middle of chain) [periplasm] + 0.025612 dCTP [cytosol] + 0.002944 cardiolipin (tetrahexadecanoyl, n-C16:0) [periplasm] + 0.000279 Acetyl-CoA [cytosol] + 0.008253 magnesium [cytosol] + 0.000223 Menaquinol 8 [cytosol] + 7e-06 Molybdate [cytosol] + 0.004952 Chloride [cytosol] + 0.024805 dATP [cytosol] + 0.133993 L-Tyrosine [cytosol] + 0.499149 L-Alanine [cytosol] + 0.000248 [4Fe-4S] iron-sulfur cluster [cytosol] + 0.001961 Phosphatidylglycerol (dioctadec-11-enoyl, n-C18:1) [periplasm] + 0.00118 cardiolipin (tetraoctadec-11-enoyl, n-C18:1) [periplasm] + 0.012747 phosphatidylethanolamine (dioctadec-11-enoyl, n-C18:1) [periplasm] + 0.092056 L-Histidine [cytosol] + 0.000324 Zinc [cytosol] + 0.006388 Fe2+ [cytosol] => 53.95 H+ [cytosol] + 53.95 ADP [cytosol] + 0.749831 Diphosphate [cytosol] + 53.9459 Phosphate [cytosol]

Biomass reaction Ec_biomass_iJO1366_core_53p95M: 0.133508 CTP [cytosol] + 2e-06 Biotin [cytosol] + 0.221055 L-Proline [cytosol] + 0.215792 L-Serine [cytosol] + 0.054154 phosphatidylethanolamine (dihexadec-9enoyl, n-C16:1) [cytosol] + 0.013894 two disacharide linked murein units, pentapeptide crosslinked tetrapeptide (A2pm->D-ala) (middle of chain) [periplasm] + 0.000223 2-Octaprenyl-6-hydroxyphenol [cytosol] + 0.019456 KDO(2)-lipid IV(A) [extracellular] + 0.013013 Ammonium [cytosol] + 0.295792 L-Arginine [cytosol] + 0.241055 L-Aspartate [cytosol] + 0.144104 UTP [cytosol] + 0.241055 L-Asparagine [cytosol] + 0.007808 Fe3+ [cytosol] + 0.000223 Pyridoxal 5'-phosphate [cytosol] + 0.195193 potassium [cytosol] + 0.000447 Nicotinamide adenine dinucleotide phosphate [cytosol] + 0.000122 bis-molybdopterin guanine dinucleotide [cytosol] + 0.02106 phosphatidylethanolamine (dihexadec-9enoyl, n-C16:1) [periplasm] + 0.000223 Flavin adenine dinucleotide oxidized [cytosol] + 0.185265 L-Phenylalanine [cytosol] + 0.000223 10-Formyltetrahydrofolate [cytosol] + 0.000223 Riboflavin [cytosol] + 0.09158 L-Cysteine [cytosol] + 0.000691 Mn2+ [cytosol] + 0.000223 Siroheme [cytosol] + 54.1248 ATP [cytosol] + 0.000709 Cu2+ [cytosol] + 0.423162 L-Valine [cytosol] + 0.215096 GTP [cytosol] + 0.290529 L-Isoleucine [cytosol] + 2.6e-05 [2Fe-2S] iron-sulfur cluster [cytosol] + 0.017868 phosphatidylethanolamine (dihexadecanoyl, n-C16:0) [cytosol] + 0.027017 dGTP [cytosol] + 0.000576 Coenzyme A [cytosol] + 0.000223 5,6,7,8-Tetrahydrofolate [cytosol] + 0.005205 Chloride [cytosol] + 0.000223 Protoheme [cytosol] + 48.6015 H2O [cytosol] + 0.000223 Thiamine diphosphate [cytosol] + 0.004338 Sulfate [cytosol] + 0.612638 Glycine [cytosol] + 0.056843 L-Tryptophan [cytosol] + 0.513689 L-Alanine [cytosol] + 0.045946 phosphatidylethanolamine (dihexadecanoyl, n-C16:0) [periplasm] + 0.450531 L-Leucine [cytosol] + 0.343161 L-Lysine [cytosol] + 0.26316 L-Glutamate [cytosol] + 0.153686 L-Methionine [cytosol] + 0.001831 Nicotinamide adenine dinucleotide [cytosol] + 0.253687 L-Threonine [cytosol] + 0.000323 nickel [cytosol] + 0.026166 dTTP [cytosol] + 0.000223 S-Adenosyl-L-methionine [cytosol] + 5.5e-05 Undecaprenyl diphosphate [cytosol] + 0.26316 L-Glutamine [cytosol] + 0.005205 Calcium [cytosol] + 0.027017 dCTP [cytosol] + 0.094738 L-Histidine [cytosol] + 0.008675 magnesium [cytosol] + 7e-06 Molybdate [cytosol] + 2.5e-05 Co2+ [cytosol] + 0.026166 dATP [cytosol] + 0.137896 L-Tyrosine [cytosol] + 0.000223 5,10-Methylenetetrahydrofolate [cytosol] + 0.00026 [4Fe-4S] iron-sulfur cluster [cytosol] + 0.000341 Zinc [cytosol] + 0.006715 Fe2+ [cytosol] => 53.95 H+ [cytosol] + 53.95 ADP [cytosol] + 0.773903 Diphosphate [cytosol] + 53.9457 Phosphate [cytosol]